A KEGG organism pathway
Organism: Streptococcus anginosus C1051 (Prokaryotes > Bacteria > Bacilli > Streptococcus)
The steps and any description are KEGG's general ones. This genome's genes are matched to them by orthology.

Genes:
- recJ (SAIN_1145): single-stranded-DNA-specific exonuclease RecJ [K07462; EC 3.1.-.-]
- ssb (SAIN_0218): single-stranded DNA-binding protein [K03111]
- SAIN_1552: single strand binding protein [K03111]
- recF (SAIN_1824): DNA replication and repair protein [K03629]
- recO (SAIN_0042): DNA repair protein RecO [K03584]
- recR (SAIN_1286): recombination protein RecR equivalog [K06187]
- recA (SAIN_1747): recombinase [K03553]
- polA (SAIN_1707): DNA polymerase I [K02335; EC 2.7.7.7]
- ruvA (SAIN_1750): Holliday junction DNA helicase RuvA [K03550]
- ruvB (SAIN_0076): Holliday junction DNA helicase [K03551; EC 5.6.2.4]
- recG (SAIN_1431): ATP-dependent DNA helicase RecG [K03655; EC 5.6.2.4]
- recD (SAIN_1615): exodeoxyribonuclease V alpha chain [K03581; EC 3.1.11.5]
- dnaE (SAIN_1141): DNA polymerase III, alpha subunit [K02337; EC 2.7.7.7]
- polC (SAIN_1532): DNA polymerase III subunit alpha, Gram-positive type [K03763; EC 2.7.7.7]
- dnaN (SAIN_0002): DNA polymerase III subunit beta [K02338; EC 2.7.7.7]
- dnaX (SAIN_1059): DNA polymerase III subunits gamma and tau [K02343; EC 2.7.7.7]
- holA (SAIN_0534): DNA polymerase III subunit delta [K02340; EC 2.7.7.7]
- holB (SAIN_0480): DNA polymerase III subunit delta' [K02341; EC 2.7.7.7]
- priA (SAIN_0398): primosomal protein N' [K04066; EC 5.6.2.4]

Name of this pathway: Homologous recombination - Streptococcus anginosus C1051
KEGG pathway sang03440
Class: Genetic Information Processing > Replication and repair
